Glycolysis / Gluconeogenesis in an organism or community that the file does not name
Subsystem of SRR9220031.asm1 (Gibbons-Lab/2021_microbiome_course_data), a genome-scale metabolic model of an organism or community that the file does not name. It holds 23 reactions and 24 genes.
The model file names no subsystems; reactions are grouped by the subsystem or pathway that their identifiers have in BiGG, VMH, KEGG or MetaCyc, so a group may be only a fragment of its pathway.

1. Alcohol dehydrogenase (ethanol, NADP), EC 1.1.1.1, 1.1.1.184, 1.1.1.2, 1.1.1.21, 1.1.1.71
   Ethanol + NADP+ <-> Acetaldehyde + H+ + NADPH  (cytosol)
   Genes: k141_104_18 or k141_114_65 or k141_41_50
   KEGG R00746; MetaNetX MNXR95726

2. Enolase, EC 4.2.1.11
   D-Glycerate 2-phosphate <-> H2O + Phosphoenolpyruvate  (cytosol)
   Genes: k141_114_133
   Rhea 10164, 10165; KEGG R00658; MetaNetX MNXR97932

3. Pyruvate kinase, EC 2.7.1.40
   ADP + H+ + Phosphoenolpyruvate -> ATP + Pyruvate  (cytosol)
   Genes: k141_86_10
   Rhea 18157, 18158; KEGG R00200; MetaNetX MNXR103371

4. L-lactate dehydrogenase, EC 1.1.1.27
   L-Lactate + NAD+ <-> H+ + NADH + Pyruvate  (cytosol)
   Genes: k141_18_50 or k141_41_34 or (k141_18_50 and k141_41_34)
   Rhea 23444, 23445; KEGG R00703; MetaNetX MNXR101040

5. Pyruvate dehydrogenase, EC 1.2.1.51, 1.2.4.1, 1.8.1.4, 2.3.1.12
   CoA + NAD+ + Pyruvate -> Acetyl-CoA + CO2 + NADH  (cytosol)
   Genes: k141_114_79 or k141_32_11
   Rhea 28042, 28043; KEGG R00209; MetaNetX MNXR102425

6. Fructose-bisphosphate aldolase, EC 4.1.2.13
   D-Fructose 1,6-bisphosphate <-> Dihydroxyacetone phosphate + Glyceraldehyde 3-phosphate  (cytosol)
   Genes: k141_92_12
   Rhea 14729, 14730; KEGG R01068; MetaNetX MNXR99459

7. Triose-phosphate isomerase, EC 5.3.1.1
   Dihydroxyacetone phosphate <-> Glyceraldehyde 3-phosphate  (cytosol)
   Genes: k141_18_52 or k141_18_53
   Rhea 18585, 18586; KEGG R01015; MetaNetX MNXR104918

8. Glyceraldehyde-3-phosphate dehydrogenase, EC 1.2.1.12, 1.2.1.59
   Glyceraldehyde 3-phosphate + NAD+ + Phosphate <-> 3-Phospho-D-glyceroyl phosphate + H+ + NADH  (cytosol)
   Genes: k141_81_24
   Rhea 10300, 10301; KEGG R01061; MetaNetX MNXR100040

9. Glyceraldehyde-3-phosphate dehydrogenase (NAD(P)+) (phosphorylating), EC 1.2.1.13, 1.2.1.59
   3-Phospho-D-glyceroyl phosphate + H+ + NADPH -> Glyceraldehyde 3-phosphate + NADP+ + Phosphate  (cytosol)
   Genes: k141_81_24
   Rhea 10296, 10297; KEGG R01063; MetaNetX MNXR100041

10. Phosphoglycerate kinase, EC 2.7.2.3
   3-Phospho-D-glycerate + ATP <-> 3-Phospho-D-glyceroyl phosphate + ADP  (cytosol)
   Genes: k141_18_53
   Rhea 14801, 14802; KEGG R01512; MetaNetX MNXR102538

11. Fructose-bisphosphatase, EC 3.1.3.11
   D-Fructose 1,6-bisphosphate + H2O -> D-Fructose 6-phosphate + Phosphate  (cytosol)
   Genes: k141_66_56
   Rhea 11064, 11065; MetaNetX MNXR99465

12. Glucose 6 phosphate isomerase, EC 5.3.1.9
   Beta D glucose 6 phosphate <-> D-Fructose 6-phosphate  (cytosol)
   Genes: k141_74_149
   KEGG R03321; MetaNetX MNXR99910

13. Glucose-6-phosphate isomerase, EC 5.3.1.9
   D-Glucose 6-phosphate <-> D-Fructose 6-phosphate  (cytosol)
   Genes: k141_74_149
   MetaNetX MNXR102535

14. Glucose-6-phosphateisomerase,glycosome
   Alpha-D-glucose 6 phosphate <-> D-Fructose 6-phosphate  (cytosol)
   Genes: k141_74_149

15. Glucose-1-phosphatase, EC 3.1.3.10
   D-Glucose 1-phosphate + H2O -> D-Glucose + Phosphate  (cytosol)
   Genes: k141_114_113
   Rhea 19933, 19934; KEGG R00304; MetaNetX MNXR99844

16. Hexokinase (D-glucose:ATP), EC 2.7.1.1, 2.7.1.2
   ATP + D-Glucose -> ADP + D-Glucose 6-phosphate + H+  (cytosol)
   Genes: k141_104_8 or k141_62_11
   Rhea 17825, 17826; KEGG R00299; MetaNetX MNXR100612

17. Glucose-6-phosphate phosphatase, EC 3.1.3.58, 3.1.3.9
   D-Glucose 6-phosphate + H2O -> D-Glucose + Phosphate  (cytosol)
   Genes: k141_114_113 or k141_62_11
   Rhea 16689, 16690; KEGG R00303; MetaNetX MNXR99912

18. Glycine-cleavage complex, EC 1.8.1.4
   Dihydrolipolprotein H2S2X + NAD+ -> H+ + Lipoylprotein S2X + NADH  (cytosol)
   Genes: k141_114_79 or k141_32_11 or (k141_32_11 and k141_97_42)
   KEGG R03815; MetaNetX MNXR100069

19. Glucose-1-phosphate adenylyltransferase, EC 2.7.7.27
   ATP + D-Glucose 1-phosphate + H+ -> ADPglucose + Diphosphate  (cytosol)
   Genes: k141_73_105
   Rhea 12120, 12121; KEGG R00948; MetaNetX MNXR100243

20. Glucokinase/hexokinase (glc-A)
   ATP + Alpha D-glucose -> ADP + Alpha-D-glucose 6 phosphate + H+  (cytosol)
   Genes: k141_104_8

21. Phosphoglycerate mutase, EC 5.4.2.1, 5.4.2.11, 5.4.2.12
   D-Glycerate 2-phosphate <-> 3-Phospho-D-glycerate  (cytosol)
   Genes: k141_32_38 or k141_73_86
   Rhea 15901, 15902; KEGG R01518; MetaNetX MNXR102547

22. 1,4-alpha-glucan branching enzyme (glycogen -> bglycogen), EC 2.4.1.18
   Glycogen C6H10O5 -> Branching glycogen  (cytosol)
   Genes: k141_114_156
   MetaNetX MNXR100155

23. Glycogen debranching enzyme (bglycogen -> glycogen), EC 2.4.1.18
   Branching glycogen -> Glycogen C6H10O5  (cytosol)
   Genes: k141_55_25
   MetaNetX MNXR100155